A KEGG organism pathway
Organism: Enterococcus faecium Aus0004 (Prokaryotes > Bacteria > Bacilli > Enterococcus)
The steps and any description are KEGG's general ones. This genome's genes are matched to them by orthology.

## Reaction sequence 1
1. L-Serine <=> O-Acetyl-L-serine. L-Serine + Acetyl-CoA <=> O-Acetyl-L-serine + CoA (R00586, EC 2.3.1.30). Catalysed by serine O-acetyltransferase: cysE (EFAU004_02656).
2. O-Acetyl-L-serine + Hydrogen sulfide => L-Cysteine. O-Acetyl-L-serine + Hydrogen sulfide <=> L-Cysteine + Acetate (R00897, EC 2.5.1.47). Catalysed by cysteine synthase: EFAU004_01006, cysM (EFAU004_00464).

## Reaction sequence 2 (genes listed for only part of it)
1. L-Methionine => S-Adenosyl-L-methionine. Orthophosphate + Diphosphate + S-Adenosyl-L-methionine <=> ATP + L-Methionine + H2O (R00177, EC 2.5.1.6). Catalysed by S-adenosylmethionine synthetase: EFAU004_01626, metK (EFAU004_02593).
2. S-Adenosyl-L-methionine => S-Adenosyl-L-homocysteine. Reaction R10404. No gene is listed for this step.
3. S-Adenosyl-L-homocysteine => S-Ribosyl-L-homocysteine. S-Adenosyl-L-homocysteine + H2O <=> S-Ribosyl-L-homocysteine + Adenine (R00194, EC 3.2.2.9). Catalysed by adenosylhomocysteine nucleosidase: EFAU004_00532.
4. S-Ribosyl-L-homocysteine => L-Homocysteine. S-Ribosyl-L-homocysteine <=> (S)-4,5-Dihydroxypentane-2,3-dione + L-Homocysteine (R01291, EC 4.4.1.21). Catalysed by S-ribosylhomocysteine lyase: luxS (EFAU004_00462).
5. L-Homocysteine => L-Cystathionine. Reaction R10305. No gene is listed for this step.
6. L-Cystathionine <=> L-Cysteine. Reaction R01001. No gene is listed for this step.

## Further reactions
* 5'-Methylthioadenosine => 5-Methylthio-D-ribose. 5'-Methylthioadenosine + H2O <=> Adenine + 5-Methylthio-D-ribose (R01401, EC 3.2.2.9). Catalysed by adenosylhomocysteine nucleosidase: EFAU004_00532.
* L-Aspartate => 4-Phospho-L-aspartate. ATP + L-Aspartate <=> ADP + 4-Phospho-L-aspartate (R00480, EC 2.7.2.4). Catalysed by aspartate kinase: EFAU004_00472.
* 4-Phospho-L-aspartate => L-Aspartate 4-semialdehyde. L-Aspartate 4-semialdehyde + Orthophosphate + NADP+ <=> 4-Phospho-L-aspartate + NADPH + H+ (R02291, EC 1.2.1.11). Catalysed by aspartate-semialdehyde dehydrogenase: EFAU004_00471.
* L-Cystathionine => L-Homocysteine. L-Cystathionine + H2O <=> L-Homocysteine + Ammonia + Pyruvate (R01286, EC 4.4.1.13). Catalysed by cysteine-S-conjugate beta-lyase: metB (EFAU004_00463); cysteine-S-conjugate beta-lyase: EFAU004_02223.
* S-Adenosyl-L-methionine => S-Adenosyl-L-homocysteine. S-Adenosyl-L-methionine + DNA cytosine <=> S-Adenosyl-L-homocysteine + 5-Methylcytosine in DNA (R04858, EC 2.1.1.37). Catalysed by DNA (cytosine-5)-methyltransferase 1: EFAU004_01862, EFAU004_01624, EFAU004_01648, EFAU004_02733, EFAU004_02734.
* 2-Oxobutanoate <=> (S)-2-Aminobutanoate. (S)-2-Aminobutanoate + 2-Oxoglutarate <=> 2-Oxobutanoate + L-Glutamate (R10991, EC 2.6.1.42). Catalysed by branched-chain amino acid aminotransferase: ilvE (EFAU004_01027).
* (S)-2-Aminobutanoate => gamma-L-Glutamyl-L-2-aminobutyrate. ATP + L-Glutamate + (S)-2-Aminobutanoate <=> ADP + Orthophosphate + gamma-L-Glutamyl-L-2-aminobutyrate (R10993, EC 6.3.2.2). Catalysed by glutamate---cysteine ligase: gshAB (EFAU004_00143).
* L-Cysteine <=> Pyruvate. L-Cysteine + H2O <=> Hydrogen sulfide + Pyruvate + Ammonia (R00782, EC 4.4.1.13). Catalysed by cysteine-S-conjugate beta-lyase: metB; cysteine-S-conjugate beta-lyase: EFAU004_02223.
* Mercaptopyruvate => 3-Mercaptolactate. 3-Mercaptolactate + NAD+ <=> Mercaptopyruvate + NADH + H+ (R03104, EC 1.1.1.27). Catalysed by L-lactate dehydrogenase: ldhB (EFAU004_00945), ldh1 (EFAU004_02608).
* L-Cystine => Thiocysteine. L-Cystine + H2O <=> Pyruvate + Ammonia + Thiocysteine (R02408, EC 4.4.1.13). Catalysed by cysteine-S-conjugate beta-lyase: metB; cysteine-S-conjugate beta-lyase: EFAU004_02223.
* L-Serine => Dehydroalanine. L-Serine <=> Dehydroalanine + H2O (R00590, EC 4.3.1.17). Catalysed by L-serine dehydratase: EFAU004_02453, EFAU004_02454.
* 3-Phosphonooxypyruvate <=> 3-Phospho-D-glycerate. 3-Phospho-D-glycerate + NAD+ <=> 3-Phosphonooxypyruvate + NADH + H+ (R01513, EC 1.1.1.95). Catalysed by D-3-phosphoglycerate dehydrogenase / 2-oxoglutarate reductase: EFAU004_02338.
* O-Phospho-L-serine => L-Cysteine. O-Phospho-L-serine + Hydrogen sulfide <=> L-Cysteine + Orthophosphate (R07274, EC 2.5.1.47). Catalysed by cysteine synthase: EFAU004_01006, cysM.
* L-Methionine S-oxide => L-Methionine. L-Methionine + Thioredoxin disulfide + H2O <=> L-Methionine S-oxide + Thioredoxin (R02025, EC 1.8.4.14). Catalysed by L-methionine (R)-S-oxide reductase: EFAU004_01800.

Name of this pathway: Cysteine and methionine metabolism - Enterococcus faecium Aus0004
KEGG pathway efc00270
Class: Metabolism > Amino acid metabolism

Cysteine and methionine are sulfur-containing amino acids. Cysteine is synthesized from serine through different pathways in different organism groups. In bacteria and plants, cysteine is converted from serine (via acetylserine) by transfer of hydrogen sulfide. In animals, methionine-derived homocysteine is used as sulfur source and its condensation product with serine (cystathionine) is converted to cysteine. Cysteine is metabolized to pyruvate in multiple routes. Methionine is an essential amino acid, which animals cannot synthesize. In bacteria and plants, methionine is synthesized from aspartate. S-Adenosylmethionine (SAM), synthesized from methionine and ATP, is a methyl group donor in many important transfer reactions including DNA methylation for regulation of gene expression. SAM may also be used to regenerate methionine in the methionine salvage pathway.

## Modules complete in this genome
* Cysteine biosynthesis, serine => cysteine (M00021)
